Streptomycin biosynthesis in Thermodesulfatator indicus DSM 15286
Subsystem of KBase model GCF_000217795.1, a genome-scale metabolic model of Thermodesulfatator indicus DSM 15286. It holds 6 reactions and 7 genes.
The model file names no subsystems; reactions are grouped by the subsystem or pathway that their identifiers have in BiGG, VMH, KEGG or MetaCyc, so a group may be only a fragment of its pathway.

reaction | equation | compartment | EC | gene rule | PMID
rxn01675_c0: dTTP:alpha-D-glucose-1-phosphate thymidylyltransferase | Glucose-1-phosphate + TTP ⇌ PPi + dTDPglucose | cytosol | 2.7.7.24 | THEIN_RS03670 | -
rxn01997_c0: dTDPglucose 4,6-hydro-lyase | dTDPglucose → H2O + dTDP-4-oxo-6-deoxy-D-glucose | cytosol | 4.2.1.46 | THEIN_RS06200 and THEIN_RS03655 | -
rxn02000_c0: dTDP-4-dehydro-6-deoxy-D-glucose 3,5-epimerase | dTDP-4-oxo-6-deoxy-D-glucose ⇌ dTDP-4-oxo-L-rhamnose | cytosol | 5.1.3.13 | THEIN_RS03660 | -
rxn02003_c0: dTDP-6-deoxy-L-mannose:NADP+ 4-oxidoreductase | NADP + dTDP-rhamnose ⇌ NADPH + H+ + dTDP-4-oxo-L-rhamnose | cytosol | 1.1.1.133 | THEIN_RS03650 | -
rxn00883_c0: 1D-myo-Inositol 3-phosphate phosphohydrolase | H2O + Inositol 3-phosphate → Phosphate + L-Inositol | cytosol | 3.1.3.25 | THEIN_RS06705 | -
rxn00216_c0: ATP:D-glucose 6-phosphotransferase | ATP + D-Glucose ⇌ ADP + H+ + D-glucose-6-phosphate | cytosol | 2.7.1.1, 2.7.1.2 | THEIN_RS00450 | -